One subsystem of SRR9274972.asm1 (Gibbons-Lab/2021_microbiome_course_data), a genome-scale metabolic model of an organism or community that the file does not name: 7 reactions and 5 genes.
The model file names no subsystems; reactions are grouped by the subsystem or pathway that their identifiers have in BiGG, VMH, KEGG or MetaCyc, so a group may be only a fragment of its pathway.

1. Fatty acid  CoA ligase  hexadecanoate, EC 6.2.1.3
   ATP + CoA + Hexadecanoate (n-C16:0) -> AMP + Palmitoyl-CoA (n-C16:0CoA) + Diphosphate  (cytosol)
   Genes: k141_14_114 or k141_14_166 or k141_14_171 or k141_26_16

2. Fatty acid  CoA ligase  hexadecenoate
   ATP + CoA + Hexadecenoate (n-C16:1) -> AMP + Hexadecenoyl-CoA (n-C16:1CoA) + Diphosphate  (cytosol)
   Genes: k141_14_114 or k141_14_166 or k141_14_171 or k141_26_16

3. Fatty acid  CoA ligase  octadecanoate, EC 6.2.1.3
   ATP + CoA + Octadecanoate (n-C18:0) -> AMP + Diphosphate + Stearoyl-CoA (n-C18:0CoA)  (cytosol)
   Genes: k141_14_114 or k141_14_166 or k141_14_171 or k141_26_16

4. Fatty acid  CoA ligase  octadecenoate
   ATP + CoA + Octadecenoate (n-C18:1) -> AMP + Octadecenoyl-CoA (n-C18:1CoA) + Diphosphate  (cytosol)
   Genes: k141_12_222 or k141_14_114 or k141_14_166 or k141_14_171 or k141_26_16

5. Fatty-acid--CoA ligase
   ATP + CoA + Vaccenic acid -> AMP + Diphosphate + Vaccenyl coenzyme A  (cytosol)
   Genes: k141_14_166 or k141_26_16

6. Linoleic acid:CoA ligase (AMP-forming), EC 6.2.1.3
   ATP + CoA + Linoleic acid (all cis C18:2) n-6 -> AMP + Linoleic coenzyme A + Diphosphate  (cytosol)
   Genes: k141_14_114 or k141_14_166 or k141_14_171 or k141_26_16

7. Fatty-acid--CoA ligase (octanoate), EC 6.2.1.3
   ATP + CoA + Octanoate (n-C8:0) -> AMP + Octanoyl-CoA (n-C8:0CoA) + Diphosphate  (cytosol)
   Genes: k141_14_114 or k141_14_166 or k141_14_171 or k141_26_16

Genes: k141_14_114, k141_14_166, k141_14_171, k141_26_16, k141_12_222

Subsystem: Fatty acid activation